One subsystem of KBase model GCF_000013765.1, a genome-scale metabolic model of Shewanella denitrificans OS217: 39 reactions and 40 genes.
The model file names no subsystems; reactions are grouped by the subsystem or pathway that their identifiers have in BiGG, VMH, KEGG or MetaCyc, so a group may be only a fragment of its pathway.

reaction | equation | compartment | EC | gene rule | PMID
Lead (Pb+2) ABC transporter | H2O [cytosol] + ATP [cytosol] + Pb [cytosol] => ADP [cytosol] + Phosphate [cytosol] + H+ [cytosol] + Pb [extracellular space] | several | - | SDEN_RS19185 | -
phosphate ABC transporter permease protein | PPi [cytosol] + H+ [cytosol] => PPi [extracellular space] + H+ [extracellular space] | several | - | SDEN_RS03595 | -
salicin transport via PEP:Pyr PTS | Phosphoenolpyruvate [cytosol] + Salicin [extracellular space] <=> Pyruvate [cytosol] + Salicin-6P [cytosol] | several | - | SDEN_RS09475 | -
Branched chain amino acid:H+ symporter (Leucine) | H+ [extracellular space] + L-Leucine [extracellular space] <=> H+ [cytosol] + L-Leucine [cytosol] | several | - | SDEN_RS03870 | -
Ammonia transport via diffusion | NH3 [extracellular space] <=> NH3 [cytosol] | several | - | SDEN_RS03970 and SDEN_RS15090 | -
cytochrome oxidase bo3 (ubiquinol-8: 2.5 protons) | 0.5 O2 [cytosol] + 2.5 H+ [cytosol] + Ubiquinol-8 [cytosol] => H2O [cytosol] + 2.5 H+ [extracellular space] + Ubiquinone-8 [cytosol] | several | - | (SDEN_RS06645 and SDEN_RS06640) or SDEN_RS11380 or (SDEN_RS16630 and SDEN_RS16635) or (SDEN_RS04485 and SDEN_RS04480) | -
Hexadecanoate transport via proton symport | H+ [extracellular space] + Palmitate [extracellular space] <=> H+ [cytosol] + Palmitate [cytosol] | several | - | SDEN_RS07400 and SDEN_RS01795 | -
Branched chain amino acid:H+ symporter (Isoleucine) | H+ [extracellular space] + L-Isoleucine [extracellular space] <=> H+ [cytosol] + L-Isoleucine [cytosol] | several | - | SDEN_RS03870 | -
L-alanine transport in via proton symport | L-Alanine [extracellular space] + H+ [extracellular space] <=> L-Alanine [cytosol] + H+ [cytosol] | several | - | SDEN_RS19585 | -
Alanine-Sodium symporter | L-Alanine [extracellular space] + Na+ [extracellular space] <=> L-Alanine [cytosol] + Na+ [cytosol] | several | - | SDEN_RS03230 | -
ATP phosphohydrolase (vitamin B12-importing) | H2O [cytosol] + ATP [cytosol] + Vitamin B12r [extracellular space] => ADP [cytosol] + Phosphate [cytosol] + H+ [cytosol] + Vitamin B12r [cytosol] | several | 3.6.3.33 | SDEN_RS14820 | -
D-alanine transport via proton symport | H+ [extracellular space] + D-Alanine [extracellular space] <=> H+ [cytosol] + D-Alanine [cytosol] | several | 2.A.3.1.- | SDEN_RS19585 | -
glycine reversible transport via sodium symport | Glycine [extracellular space] + Na+ [extracellular space] <=> Glycine [cytosol] + Na+ [cytosol] | several | - | SDEN_RS14195 | -
Inorganic phosphate transporter | Phosphate [cytosol] + H+ [cytosol] => Phosphate [extracellular space] + H+ [extracellular space] | several | 2.A.20.-.- | SDEN_RS03595 | -
ZN2t4 | Zn2+ [cytosol] + H+ [extracellular space] + K+ [extracellular space] <=> Zn2+ [extracellular space] + H+ [cytosol] + K+ [cytosol] | several | - | SDEN_RS11580 and SDEN_RS10260 | -
L-tryptophan transport in via proton symport | L-Tryptophan [extracellular space] + H+ [extracellular space] <=> L-Tryptophan [cytosol] + H+ [cytosol] | several | 2.A.3.1.- | SDEN_RS18260 | -
Proton sodium antiport | H+ [cytosol] + Na+ [extracellular space] <=> H+ [extracellular space] + Na+ [cytosol] | several | - | (SDEN_RS09035 and SDEN_RS13605) or (SDEN_RS14435 and SDEN_RS07750) or SDEN_RS17685 | -
Tetradecanoate transport via proton symport | H+ [extracellular space] + Myristic acid [extracellular space] <=> H+ [cytosol] + Myristic acid [cytosol] | several | - | SDEN_RS07400 and SDEN_RS01795 | -
cobalt transport in/out via permease (no H+) | Co2+ [cytosol] <=> Co2+ [extracellular space] | several | - | SDEN_RS15110 and SDEN_RS12100 | -
nitrate-transporting ATPase | H2O [cytosol] + ATP [cytosol] + Nitrate [extracellular space] => ADP [cytosol] + Phosphate [cytosol] + H+ [cytosol] + Nitrate [cytosol] | several | 3.6.3.26, 7.3.2.e | SDEN_RS15930 | -
nitrate transport in via proton symport | H+ [extracellular space] + Nitrate [extracellular space] <=> H+ [cytosol] + Nitrate [cytosol] | several | - | SDEN_RS19325 | -
cadminum transport out via antiport | H+ [extracellular space] + K+ [extracellular space] + Cd2+ [cytosol] <=> H+ [cytosol] + K+ [cytosol] + Cd2+ [extracellular space] | several | - | SDEN_RS11580 and SDEN_RS10260 | -
Hypoxanthine ion-coupled transport | H+ [extracellular space] + HYXN [extracellular space] <=> H+ [cytosol] + HYXN [cytosol] | several | - | SDEN_RS05270 | -
sulfate transport in via proton symport | Sulfate [extracellular space] + H+ [extracellular space] <=> Sulfate [cytosol] + H+ [cytosol] | several | 2.A.53.-.- | SDEN_RS11945 | -
cytochrome-c oxidase (H+/e- = 2) | 0.5 O2 [cytosol] + 6 H+ [cytosol] + 2 Cytochrome c2+ [cytosol] <=> H2O [cytosol] + 4 H+ [extracellular space] + 2 Cytochrome c3+ [cytosol] | several | 1.9.3.1 | SDEN_RS18280 and SDEN_RS18295 and SDEN_RS18285 | -
TYRt6 | H+ [extracellular space] + L-Tyrosine [extracellular space] <=> H+ [cytosol] + L-Tyrosine [cytosol] | several | 2.A.3.1.- | SDEN_RS03555 | -
O2 transport via diffusion | O2 [extracellular space] <=> O2 [cytosol] | several | - | - | -
Vitamin ABC transport | H2O [cytosol] + ATP [cytosol] + Vitamin B12 [extracellular space] => ADP [cytosol] + Phosphate [cytosol] + H+ [cytosol] + Vitamin B12 [cytosol] | several | - | SDEN_RS14820 | -
choline transport via proton symport | H+ [extracellular space] + Choline [extracellular space] <=> H+ [cytosol] + Choline [cytosol] | several | - | SDEN_RS07085 | -
L-valine transport in via proton symport | H+ [extracellular space] + L-Valine [extracellular space] <=> H+ [cytosol] + L-Valine [cytosol] | several | - | SDEN_RS03870 | -
Uracil permease | H+ [extracellular space] + Uracil [extracellular space] <=> H+ [cytosol] + Uracil [cytosol] | several | 2.A.40.-.- | SDEN_RS08555 | -
Octadecanoate transport via proton symport | H+ [extracellular space] + ocdca [extracellular space] <=> H+ [cytosol] + ocdca [cytosol] | several | - | SDEN_RS07400 and SDEN_RS01795 | -
CO2 transporter via diffusion | CO2 [extracellular space] <=> CO2 [cytosol] | several | - | - | -
transport of 4-hydroxybenzyl alcohol [extraorganism-cytosol](passive) | 4-Hydroxy-benzylalcohol [cytosol] => 4-Hydroxy-benzylalcohol [extracellular space] | several | - | - | -
chlorideion transport out via diffusion | Cl- [extracellular space] => Cl- [cytosol] | several | - | - | -
Copper transport via ABC system | H2O [cytosol] + ATP [cytosol] + Cu2+ [extracellular space] => ADP [cytosol] + Phosphate [cytosol] + Cu2+ [cytosol] + H+ [cytosol] | several | - | SDEN_RS19185 and SDEN_RS09620 | -
Copper-transporting ATPase | H2O [cytosol] + ATP [cytosol] + Cu2+ [cytosol] => ADP [cytosol] + Phosphate [cytosol] + Cu2+ [extracellular space] + H+ [cytosol] | several | 3.6.3.-, 3.6.3.4, 3.A.3.-.- | SDEN_RS19185 and SDEN_RS09620 | -
Mg2+-importing ATPase | H2O [cytosol] + ATP [cytosol] + Mg [extracellular space] => ADP [cytosol] + Phosphate [cytosol] + H+ [cytosol] + Mg [cytosol] | several | 3.6.3.2, 7.2.2.m | - | -
magnesium transport in/out via permease (no H+) | Mg [cytosol] <=> Mg [extracellular space] | several | 1.A.35.-.- | SDEN_RS15110 and SDEN_RS12100 | -

Subsystem: Transport